AGORA2 Bifidobacterium longum subsp longum CMCC P0001: Pentose and glucuronate interconversions
Organism: Bifidobacterium longum subsp longum CMCC P0001
13 reactions and 22 genes.

1. 2-dehydro-D-gluconate:NADP+ 2-oxidoreductase
   2-Dehydro-D-gluconate + Nicotinamide adenine dinucleotide phosphate <=> 2,5-diketo-D-gluconate + proton + Nicotinamide adenine dinucleotide phosphate - reduced  (cytosol)
   Genes: WP_013140277.1

2. D-Arabinonate hydro-lyase
   D-Arabinonate <=> 2-Dehydro-3-deoxy-D-xylonate + Water  (cytosol)
   Genes: WP_013141007.1

3. L-arabinitol:NADP oxidoreductase, EC 1.1.1.21
   L-arabinitol + Nicotinamide adenine dinucleotide phosphate <=> L-arabinose + proton + Nicotinamide adenine dinucleotide phosphate - reduced  (cytosol)
   Genes: F778_RS0103010 or F778_RS0107435

4. L-arabinose isomerase, EC 5.3.1.4
   L-arabinose <=> L-Ribulose  (cytosol)
   Genes: WP_013140267.1 or F778_RS0100875

5. GDP-L-galactose phosphorylase
   hydrogenphosphate + GDP-L-galactose <=> D-galactopyranose 1-phosphate + GDP + proton  (cytosol)
   Genes: WP_013141517.1

6. L-Galactono-1,4-lactone:oxygen 3-oxidoreductase
   L-Galactono-1,4-lactone + O2 <=> L-ascorbate + Hydrogen peroxide + proton  (cytosol)
   Genes: F778_RS0104060

7. ATP:D-galacturonate 1-phosphotransferase
   ATP + D-Galacturonate <=> ADP + D-Galacturonate 1-phosphate  (cytosol)
   Genes: WP_013140796.1

8. lacaldehyde reductase (R-propane-1,2-diol forming), EC 1.1.1.77
   proton + (R)-lactaldehyde + Nicotinamide adenine dinucleotide - reduced <=> (R)-propane-1,2-diol + Nicotinamide adenine dinucleotide  (cytosol)
   Genes: F778_RS0102875 or WP_013141249.1

9. L-ribulose-5-phosphate 3-epimerase, EC 5.1.3.22, 5.-.-.-
   L-Ribulose 5-phosphate <=> L-Xylulose 5-phosphate  (cytosol)
   Genes: 1266716.3.971_38.peg

10. L-ribulose-phosphate 4-epimerase, EC 5.1.3.4
   L-Ribulose 5-phosphate <=> D-xylulose 5-phosphate(2-)  (cytosol)
   Genes: (F778_RS0100880 or WP_013140266.1) or F778_RS0107710

11. Rhamnulose-1-phosphate aldolase (xylulose-1-phosphate), EC 4.1.2.19
   L-Xylulose 1-phosphate => Dihydroxyacetone phosphate + glycolaldehyde  (cytosol)
   Genes: F778_RS0101725

12. UDPglucoseNAD+ oxidoreductase, EC 1.1.1.22
   Water + 2 Nicotinamide adenine dinucleotide + UDPglucose <=> 3 proton + 2 Nicotinamide adenine dinucleotide - reduced + UDP-D-glucuronate  (cytosol)
   Genes: WP_013141405.1 or F778_RS0106725

13. xylose isomerase, EC 5.3.1.5
   aldehydo-D-xylose <=> D-xylulose  (cytosol)
   Genes: (F778_RS0103040 or WP_007055684.1) or (F778_RS0100920 or WP_013140259.1)